28025.291 (emmamglass/ProbioticsAndWomensHealth): Selenocompound metabolism
Organism: Bifidobacterium animalis
6 reactions and 16 genes.
The model file names no subsystems; reactions are grouped by the subsystem or pathway that their identifiers have in BiGG, VMH, KEGG or MetaCyc, so a group may be only a fragment of its pathway.
Gene identifiers with a prefix, such as gdj:Gdia_3126, appear to be sequence matches in KEGG and can belong to other species.

1. ATP:selenate adenylyltransferase (rxn23129_c), EC 2.7.7.4
   Selenate + ATP <-> PPi + Adenylylselenate  (cytosol)
   Genes: gdj:Gdia_3126 or rpe:RPE_1761 or rpc:RPC_4017 or gak:X907_0578 or aol:S58_11700 or pmob:HG718_01310

2. O-phosphorylhomoserine phosphate-lyase (adding selenocysteine) (rxn31264_c), EC 2.5.1.48
   Selenocysteine + O-Phosphorylhomoserine <-> Phosphate + Selenocystathionine  (cytosol)
   Genes: bla:BLA_1095

3. Selenocystathionine L-homocysteine-lyase (deaminating) (rxn03379_c), EC 4.4.1.8
   Selenocystathionine + H2O <-> Selenohomocysteine + NH3 + Pyruvate  (cytosol)
   Genes: bla:BLA_0975 or bla:BLA_0411 or blc:Balac_0950 or bni:BANAN_04710

4. 5-methyltetrahydropteroyltri-L-glutamate:L-selenohomocysteine Se-methyltransferase (rxn16206_c), EC 2.1.1.13, 2.1.1.14
   5-Methyltetrahydropteroyltri-L-glutamate + Selenohomocysteine <-> Tetrahydropteroyltri-L-glutamate + Selenomethionine  (cytosol)
   Genes: blc:Balac_0884

5. Hydrogen selenide:NADP+ oxidoreductase (rxn32752_c), EC 1.8.1.-, 1.8.1.9
   Selenite + 3 NADPH + 4 H+ <-> Selenide + 3 H2O + 3 NADP  (cytosol)
   Genes: hdl:HALDL1_09755 or bla:BLA_1382 or tsm:ASU32_13775 or blc:Balac_1623

6. methaneselenol:NADP+ oxidoreductase (rxn16213_c), EC 1.8.1.9
   Methylselenic acid + 2 NADPH + 3 H+ <-> Methaneselenol + 2 H2O + 2 NADP  (cytosol)
   Genes: hdl:HALDL1_09755 or bla:BLA_1382 or tsm:ASU32_13775 or blc:Balac_1623